Starch and sucrose metabolism in Porphyromonas gingivalis ATCC 33277
Subsystem of KBase model GCF_000010505.1, a genome-scale metabolic model of Porphyromonas gingivalis ATCC 33277. It holds 4 reactions and 2 genes.
The model file names no subsystems; reactions are grouped by the subsystem or pathway that their identifiers have in BiGG, VMH, KEGG or MetaCyc, so a group may be only a fragment of its pathway.

reaction | equation | compartment | EC | gene rule | PMID
beta-D-Glucose 1-phosphate 1,6-phosphomutase | beta-D-Glucose 1-phosphate <-> beta-D-Glucose 6-phosphate | cytosol | 5.4.2.6 | PGN_RS07675 | -
Amylomaltase (maltotriose) | Maltose + Amylotriose <-> D-Glucose + Maltotetraose | cytosol | 2.4.1.25, 2.4.1.8, 3.2.1.20 | PGN_RS03785 | -
Amylomaltase (maltotetraose) | Maltose + Maltotetraose <-> D-Glucose + Maltopentaose | cytosol | 2.4.1.25, 2.4.1.8, 3.2.1.20 | PGN_RS03785 | -
Amylomaltase (maltopentaose) | Maltose + Maltopentaose <-> D-Glucose + Maltohexaose | cytosol | 2.4.1.25, 2.4.1.8, 3.2.1.20 | PGN_RS03785 | -